Threonine and Lysine Metabolism in Streptococcus mutans UA159
Subsystem of EMBL GEMs Streptococcus mutans UA159, a genome-scale metabolic model of Streptococcus mutans UA159. It holds 13 reactions and 13 genes.
The model file names no subsystems; reactions are grouped by the subsystem or pathway that their identifiers have in BiGG, VMH, KEGG or MetaCyc, so a group may be only a fragment of its pathway.

1. Aspartate kinase (ASPK), EC 2.7.2.4
   L-Aspartate + ATP <=> 4-Phospho-L-aspartate + ADP  (cytosol)
   Genes: NP_722075.1

2. Aspartate-semialdehyde dehydrogenase (ASAD), EC 1.2.1.11
   L-Aspartate 4-semialdehyde + NADP+ + Phosphate <=> 4-Phospho-L-aspartate + H+ + NADPH  (cytosol)
   Genes: NP_721384.1

3. L-allo-threonine dehydrogenase (ATHRDHr), EC 1.1.1.381
   L-Allo-threonine + NADP+ <=> L-2-Amino-3-oxobutanoate + H+ + NADPH  (cytosol)
   Genes: NP_721433.1 or NP_721823.1

4. Homoserine dehydrogenase (NADPH) (HSDy), EC 1.1.1.3
   L-Homoserine + NADP+ <=> L-Aspartate 4-semialdehyde + H+ + NADPH  (cytosol)
   Genes: NP_721362.1

5. Dihydrodipicolinate synthase (DHDPS)
   L-Aspartate 4-semialdehyde + Pyruvate => 2,3-Dihydrodipicolinate + H+ + 2 H2O  (cytosol)
   Genes: NP_721385.1

6. Dihydrodipicolinate reductase (NADPH) (DHDPRy), EC 1.3.1.26
   2,3-Dihydrodipicolinate + H+ + NADPH => NADP+ + 2,3,4,5-Tetrahydrodipicolinate  (cytosol)
   Genes: NP_721307.1

7. Tetrahydrodipicolinate succinylase (THDPS), EC 2.3.1.117
   H2O + Succinyl-CoA + 2,3,4,5-Tetrahydrodipicolinate => CoA + N-Succinyl-2-L-amino-6-oxoheptanedioate  (cytosol)
   Genes: NP_720772.1

8. Succinyldiaminopimelate transaminase (SDPTA), EC 2.6.1.17
   2-Oxoglutarate + N-Succinyl-LL-2,6-diaminoheptanedioate <=> L-Glutamate + N-Succinyl-2-L-amino-6-oxoheptanedioate  (cytosol)
   Genes: NP_720828.1

9. Homoserine kinase (HSK), EC 2.7.1.39
   ATP + L-Homoserine => ADP + H+ + O-Phospho-L-homoserine  (cytosol)
   Genes: NP_721363.1

10. Threonine synthase (THRS), EC 4.2.3.1
   H2O + O-Phospho-L-homoserine => Phosphate + L-Threonine  (cytosol)
   Genes: NP_720550.1

11. Succinyl-diaminopimelate desuccinylase (SDPDS), EC 3.5.1.18
   H2O + N-Succinyl-LL-2,6-diaminoheptanedioate => LL-2,6-Diaminoheptanedioate + Succinate  (cytosol)
   Genes: NP_721618.1

12. Diaminopimelate epimerase (DAPE), EC 5.1.1.7
   LL-2,6-Diaminoheptanedioate <=> Meso-2,6-Diaminoheptanedioate  (cytosol)

13. Diaminopimelate decarboxylase (DAPDC), EC 4.1.1.20
   Meso-2,6-Diaminoheptanedioate + H+ => CO2 + L-Lysine  (cytosol)
   Genes: NP_722049.1

Genes: NP_721384.1, NP_722075.1, NP_721433.1, NP_721823.1, NP_722049.1, NP_721307.1, NP_721385.1, NP_721362.1, NP_721363.1, NP_721618.1, NP_720828.1, NP_720772.1, NP_720550.1